One subsystem of bin.2 (chinnyy/Gapseq_sponge_MAGs), a genome-scale metabolic model of an organism or community that the file does not name: 11 reactions and 2 genes.
The model file names no subsystems; reactions are grouped by the subsystem or pathway that their identifiers have in BiGG, VMH, KEGG or MetaCyc, so a group may be only a fragment of its pathway.

reaction | equation | compartment | EC | gene rule | PMID
Adenosine:phosphate alpha-D-ribosyltransferase | Phosphate + Adenosine ⇌ Adenine + Ribose 1-phosphate | cytosol | 2.4.2.1 | contig_16_1722479_1721841 | -
Deoxyadenosine:orthophosphate ribosyltransferase | Phosphate + Deoxyadenosine ⇌ Adenine + deoxyribose-1-phosphate | cytosol | 2.4.2.1 | contig_16_1722479_1721841 | -
Deoxyguanosine:orthophosphate ribosyltransferase | Phosphate + Deoxyguanosine ⇌ Guanine + deoxyribose-1-phosphate | cytosol | 2.4.2.1 | contig_16_1722479_1721841 or contig_16_439492_440583 | -
guanosine:phosphate alpha-D-ribosyltransferase | Phosphate + Guanosine ⇌ Ribose 1-phosphate + Guanine | cytosol | 2.4.2.1 | contig_16_1722479_1721841 | -
inosine:phosphate alpha-D-ribosyltransferase | Phosphate + Inosine ⇌ Ribose 1-phosphate + HYXN | cytosol | 2.4.2.1 | contig_16_1722479_1721841 | -
Deoxyinosine:orthophosphate ribosyltransferase | Phosphate + Deoxyinosine ⇌ HYXN + deoxyribose-1-phosphate | cytosol | 2.4.2.1 | contig_16_1722479_1721841 or contig_16_439492_440583 | -
deoxyuridine:orthophosphate 2-deoxy-D-ribosyltransferase | Phosphate + Deoxyuridine ⇌ Uracil + deoxyribose-1-phosphate | cytosol | 2.4.2.1 | contig_16_1722479_1721841 or contig_16_439492_440583 | -
purine-nucleoside:phosphate ribosyltransferase | Phosphate + Nebularine ⇌ Ribose 1-phosphate + Purine | cytosol | 2.4.2.1 | contig_16_1722479_1721841 | -
N-Ribosylnicotinamide:orthophosphate ribosyltransferase | Phosphate + N-Ribosylnicotinamide → H+ + Ribose 1-phosphate + Nicotinamide | cytosol | 2.4.2.1 | contig_16_1722479_1721841 | -
Nicotinate D-ribonucleoside:orthophosphate ribosyltransferase | Phosphate + Nicotinate D-ribonucleoside → H+ + Ribose 1-phosphate + Niacin | cytosol | 2.4.2.1 | contig_16_1722479_1721841 | -
Xanthosine:orthophosphate ribosyltransferase | Phosphate + Xanthosine → Ribose 1-phosphate + XAN | cytosol | 2.4.2.1 | contig_16_1722479_1721841 | -

Subsystem: purine ribonucleosides degradation